Glycolysis / Gluconeogenesis in an organism or community that the file does not name
Subsystem of SRR9220210.asm1 (Gibbons-Lab/2021_microbiome_course_data), a genome-scale metabolic model of an organism or community that the file does not name. It holds 26 reactions and 41 genes.
The model file names no subsystems; reactions are grouped by the subsystem or pathway that their identifiers have in BiGG, VMH, KEGG or MetaCyc, so a group may be only a fragment of its pathway.

reaction | equation | compartment | EC | gene rule | PMID
6PHBG: 6-phospho-beta-glucosidase | H2O + Salicin 6-phosphate ⇌ 2-(Hydroxymethyl)phenol + D-Glucose 6-phosphate | cytosol | 3.2.1.86 | k141_27_15 | -
G6PP: Glucose-6-phosphate phosphatase | D-Glucose 6-phosphate + H2O → D-Glucose + Phosphate | cytosol | 3.1.3.58, 3.1.3.9 | k141_213_10 or k141_97_47 | -
GALM1: Aldose 1-epimerase (glucose) | D-Glucose (glc__bD_c) ⇌ D-Glucose (glc__D_c) | cytosol | - | k141_216_7 | -
GalMr_2 | Alpha D-glucose ⇌ D-Glucose | cytosol | - | k141_179_107 | -
HEX1: Hexokinase (D-glucose:ATP) | ATP + D-Glucose → ADP + D-Glucose 6-phosphate + H+ | cytosol | 2.7.1.1, 2.7.1.2 | k141_168_6 or k141_175_2 | -
PGI: Glucose-6-phosphate isomerase | D-Glucose 6-phosphate ⇌ D-Fructose 6-phosphate | cytosol | 5.3.1.9 | k141_173_1 | -
G6PI3: Glucose 6 phosphate isomerase | Beta D glucose 6 phosphate ⇌ D-Fructose 6-phosphate | cytosol | 5.3.1.9 | k141_173_1 | -
PFK: Phosphofructokinase | ATP + D-Fructose 6-phosphate → ADP + D-Fructose 1,6-bisphosphate + H+ | cytosol | 2.7.1.11 | k141_23_2 | -
FBA: Fructose-bisphosphate aldolase | D-Fructose 1,6-bisphosphate ⇌ Dihydroxyacetone phosphate + Glyceraldehyde 3-phosphate | cytosol | 4.1.2.13 | k141_220_1 or k141_22_6 or k141_230_20 | -
TPI: Triose-phosphate isomerase | Dihydroxyacetone phosphate ⇌ Glyceraldehyde 3-phosphate | cytosol | 5.3.1.1 | k141_98_11 or k141_98_12 | -
GAPD: Glyceraldehyde-3-phosphate dehydrogenase | Glyceraldehyde 3-phosphate + NAD+ + Phosphate ⇌ 3-Phospho-D-glyceroyl phosphate + H+ + NADH | cytosol | 1.2.1.12, 1.2.1.59 | k141_149_64 or k141_98_13 | -
GAPDi_nadp: Glyceraldehyde-3-phosphate dehydrogenase (NAD(P)+) (phosphorylating) | 3-Phospho-D-glyceroyl phosphate + H+ + NADPH → Glyceraldehyde 3-phosphate + NADP+ + Phosphate | cytosol | 1.2.1.13, 1.2.1.59 | k141_98_13 | -
PGK: Phosphoglycerate kinase | 3-Phospho-D-glycerate + ATP ⇌ 3-Phospho-D-glyceroyl phosphate + ADP | cytosol | 2.7.2.3 | k141_98_12 | -
FBP: Fructose-bisphosphatase | D-Fructose 1,6-bisphosphate + H2O → D-Fructose 6-phosphate + Phosphate | cytosol | 3.1.3.11 | k141_178_53 or k141_98_30 or k141_98_44 | -
PGI1c: Glucose-6-phosphateisomerase,glycosome | Alpha-D-glucose 6 phosphate ⇌ D-Fructose 6-phosphate | cytosol | - | k141_173_1 | -
ALCD2y: Alcohol dehydrogenase (ethanol, NADP) | Ethanol + NADP+ ⇌ Acetaldehyde + H+ + NADPH | cytosol | 1.1.1.1, 1.1.1.184, 1.1.1.2, 1.1.1.21, 1.1.1.71 | k141_114_33 or k141_179_32 or k141_73_25 | -
ENO: Enolase | D-Glycerate 2-phosphate ⇌ H2O + Phosphoenolpyruvate | cytosol | 4.2.1.11 | k141_98_10 | -
PYK: Pyruvate kinase | ADP + H+ + Phosphoenolpyruvate → ATP + Pyruvate | cytosol | 2.7.1.40 | k141_13_43 or k141_23_1 | -
LDH_L: L-lactate dehydrogenase | L-Lactate + NAD+ ⇌ H+ + NADH + Pyruvate | cytosol | 1.1.1.27 | k141_188_24 or k141_213_32 or k141_66_6 or (k141_188_24 and k141_66_6) | -
PDH: Pyruvate dehydrogenase | CoA + NAD+ + Pyruvate → Acetyl-CoA + CO2 + NADH | cytosol | 1.2.1.51, 1.2.4.1, 1.8.1.4, 2.3.1.12 | k141_178_47 or k141_178_49 or (k141_178_48 and k141_178_49) or (k141_178_49 and k141_178_50) or (k141_178_47 and k141_178_48 and k141_178_50) or (k141_178_48 and k141_178_49 and k141_178_50) or (k141_178_47 and k141_178_48 and k141_178_49 and k141_178_50) | -
POR_syn: Pyruvate-ferredoxin oxidoreductase | CoA + 2 Oxidized ferredoxin + Pyruvate → Acetyl-CoA + CO2 + 2 Reduced ferredoxin + H+ | cytosol | 1.2.7.1, 1.2.7.11 | k141_80_27 | -
G1PP: Glucose-1-phosphatase | D-Glucose 1-phosphate + H2O → D-Glucose + Phosphate | cytosol | 3.1.3.10 | k141_98_30 | -
GCCc: Glycine-cleavage complex | Dihydrolipolprotein H2S2X + NAD+ → H+ + Lipoylprotein S2X + NADH | cytosol | 1.8.1.4 | k141_178_50 or (k141_178_50 and k141_179_133) or (k141_178_50 and k141_181_4) | -
GLGC: Glucose-1-phosphate adenylyltransferase | ATP + D-Glucose 1-phosphate + H+ → ADPglucose + Diphosphate | cytosol | 2.7.7.27 | k141_168_35 | -
PGCM: Phosphoglucomutase | D-Glucose 1-phosphate ⇌ Alpha-D-glucose 6 phosphate | cytosol | 5.4.2.2, 5.4.2.5 | k141_168_60 or k141_216_24 | -
PGM: Phosphoglycerate mutase | D-Glycerate 2-phosphate ⇌ 3-Phospho-D-glycerate | cytosol | 5.4.2.1, 5.4.2.11, 5.4.2.12 | k141_165_6 or k141_178_78 or k141_220_13 | -